Butanoate metabolism in Roseburia intestinalis
Subsystem of Roseburia intestinalis L1-82 (cgj-tang/MAMBO_MCMC_run), a genome-scale metabolic model of Roseburia intestinalis. It holds 6 reactions and 2 genes.
The model file names no subsystems; reactions are grouped by the subsystem or pathway that their identifiers have in BiGG, VMH, KEGG or MetaCyc, so a group may be only a fragment of its pathway.

reaction | equation | compartment | EC | gene rule | PMID
acyl-CoA dehydrogenase (butanoyl-CoA) | crotonoyl-CoA(4-) + H+ + NADH -> Butanoyl-CoA + NAD+ | cytosol | - | 0000000.0.peg.30 | -
Butyryl-CoA:acetate CoA-transferase | acetate + Butanoyl-CoA -> Acetyl-CoA + butyrate | cytosol | 2.8.3.8 | - | -
Conversion of crotonoyl-CoA to butyryl-CoA by Bcd-Etf complex | crotonoyl-CoA(4-) + Oxidized ferredoxin + 2 H+ + 2 NADH <-> Butanoyl-CoA + Reduced ferredoxin + 2 NAD+ | cytosol | - | - | -
Ferredoxin:NAD oxidoreductase, generating a proton motive force | Reduced ferredoxin [cytosol] + NAD+ [cytosol] <-> Oxidized ferredoxin [cytosol] + H+ [extracellular] + NADH [cytosol] | several | 1.18.1.3 | - | -
acetoacetyl-CoA reductase reversible | Acetoacetyl-CoA + H+ + NADPH -> (S)-3-hydroxybutanoyl-CoA(4-) + NADP+ | cytosol | - | 0000000.0.peg.36 | -
(S)-3-Hydroxybutanoyl-coa[c] 3-epimerase | (S)-3-hydroxybutanoyl-CoA(4-) <-> (R)-3-hydroxybutanoyl-CoA(4-) | cytosol | 5.1.2.3 | - | -